One subsystem of AGORA2 Helicobacter pylori Hp P 2b, a genome-scale metabolic model of Helicobacter pylori Hp P 2b, version 2.01: 13 reactions and 9 genes.
Reactions are grouped by the subsystem they have in other AGORA2 strains.

reaction | equation | compartment | EC | gene rule | PMID
Gamma-Coniceine reductase | gamma-Coniceine + Nicotinamide adenine dinucleotide phosphate - reduced <-> Coniine + Nicotinamide adenine dinucleotide phosphate | cytoplasm | - | WP_001169397.1 | -
hydroxycinnamoyl-CoA:anthocyanidin 3,5-diglucoside 5-O-glucoside-6-O-hydroxycinnamoyltransferase | Caffeoyl-CoA + Pelargonidin 3,5-di-beta-D-glucoside <-> Coenzyme A + proton + Pelargonidin 3-glucoside 5-caffeoylglucoside | cytoplasm | - | AYS08_RS03655 | -
hydroxycinnamoyl-CoA:anthocyanidin 3,5-diglucoside 5-O-glucoside-6-O-hydroxycinnamoyltransferase | Caffeoyl-CoA + Delphinidin 3,5-diglucoside <-> Coenzyme A + Delphinidin 3-glucoside 5-caffoyl-glucoside + proton | cytoplasm | - | AYS08_RS03655 | -
hydroxycinnamoyl-CoA:anthocyanidin 3,5-diglucoside 5-O-glucoside-6-O-hydroxycinnamoyltransferase | 4-coumaroyl-CoA(4-) + Pelargonidin 3,5-di-beta-D-glucoside <-> Pelargonidin 3-O-beta-D-glucoside 5-O-(6-coumaroyl-beta-D-glucoside) + Coenzyme A | cytoplasm | - | AYS08_RS03655 | -
hydroxycinnamoyl-CoA:anthocyanidin 3,5-diglucoside 5-O-glucoside-6-O-hydroxycinnamoyltransferase | 4-coumaroyl-CoA(4-) + Delphinidin 3,5-diglucoside <-> Delphinidin 3-O-beta-D-glucoside 5-O-(6-coumaroyl-beta-D-glucoside) + Coenzyme A | cytoplasm | - | AYS08_RS03655 | -
hydroxycinnamoyl-CoA:anthocyanidin 3,5-diglucoside 5-O-glucoside-6-O-hydroxycinnamoyltransferase | Caffeoyl-CoA + Cyanin <-> Cyanidin 3-glucoside 5-caffeoylglucoside + Coenzyme A + proton | cytoplasm | - | AYS08_RS03655 | -
hydroxycinnamoyl-CoA:anthocyanidin 3,5-diglucoside 5-O-glucoside-6-O-hydroxycinnamoyltransferase | 4-coumaroyl-CoA(4-) + Cyanin <-> Cyanidin 3-O-beta-D-glucoside 5-O-(6-coumaroyl-beta-D-glucoside) + Coenzyme A | cytoplasm | - | AYS08_RS03655 | -
Malonyl-CoA:anthranilate N-malonyltransferase | anthranilate + Malonyl-CoA <-> Coenzyme A + N-Malonylanthranilate | cytoplasm | - | AYS08_RS03380 or WP_000981175.1 | -
S-adenosyl-L-methionine:16-methoxy-2,3-dihydro-3-hydroxytabersonine N-methyltransferase | 16-Methoxy-2,3-dihydro-3-hydroxytabersonine + S-Adenosyl-L-methionine <-> S-Adenosyl-L-homocysteine + Deacetoxyvindoline + proton | cytoplasm | - | AYS08_RS02310 or WP_000062731.1 | -
S-Adenosyl-L-methionine:5,7,4-trihydroxyflavone 4-O-methyltransferase | S-Adenosyl-L-methionine + Apigenin <-> Acacetin + S-Adenosyl-L-homocysteine + proton | cytoplasm | - | AYS08_RS05875 | -
(R)-mandelate:NAD+ 2-oxidoreductase | Nicotinamide adenine dinucleotide + (R)-Mandelate <-> Benzoylformate + proton + Nicotinamide adenine dinucleotide - reduced | cytoplasm | - | WP_000860934.1 or AYS08_RS06425 | -
(R)-(+)-Citronellal:NAD+ Oxidoreductase | Water + Nicotinamide adenine dinucleotide + (R)-(+)-Citronellal <-> Citronellate + 2 proton + Nicotinamide adenine dinucleotide - reduced | cytoplasm | - | WP_000860934.1 or AYS08_RS06425 | -
(S)-(-)-Citronellal:NAD+ Oxidoreductase | Water + Nicotinamide adenine dinucleotide + (S)-3,7-Dimethyloct-6-enal <-> Citronellate + 2 proton + Nicotinamide adenine dinucleotide - reduced | cytoplasm | - | WP_000860934.1 or AYS08_RS06425 | -

Subsystem: Flavonoid, isoflavonoid, and polyphenol metabolism